Cardiolipin Biosynthesis CL(14:0/14:1(9Z)/18:1(9Z)/26:1(9Z)) (SMP0007781, PW008639)

Organism: Saccharomyces cerevisiae
Category: Metabolite Pathway / Metabolic

Description:
The biosynthesis of cardiolipin (CL) begins in the endoplasmic reticulum. Glycerone phosphate interacts with an NADPH resulting in the release of NADP and glycerol 3-phosphate. Glycerol 3-phosphate reacts with glycerol-3-phosphate O-acyltransferase resulting in the release of 1-acyl-sn-glycerol 3-phosphate (lysophosphatidic acid or LysoPA). The resulting compound reacts with an acyl-CoA via lysophosphatidate acyltransferase, resulting in the release of a phosphatidic acid (PA or 1,2-diacyl-sn-glycerol 3-phosphate). Phosphatidic acid is transported to the mitochondrial outer membrane. Once in, it gets transported into the mitochondrial inner membrane. The phosphatidic acid reacts with cytidine triphosphate through a phosphatidate cytidyltransferase resulting in the release of a CDP-diacylglycerol (CDP-DG). The resulting compound reacts with a glycerol 3-phosphate through a CDP-diacylglycerol-glycerol-3-phosphate 3-phosphatidyltransferase resulting in the release of cytidine monophosphate and phosphatidylglycerophosphate (PGP). PGP reacts with phosphatidylglycerophosphatase GEP4 resulting in the release of phosphatidylglycerol (PG). PG reacts with a CDP-DG through a cardiolipin synthase resulting in the release of CL and cytidine monophosphate. Cardiolipin remodelling begins with the removal of an acyl chain to form 1-monolysocardiolipin (1-MLCL) via the lipase Cld1p. This is followed by the enzyme Taz1p transferring an acyl chain from a phospholipid (e.g. phosphatidylcholine) to reform cardiolipin.

Proteins:
Glycerol-3-phosphate O-acyltransferase 2 (GPT2, P36148); Glycerol-3-phosphate O-acyltransferase 1 (SCT1, P32784); acyl-CoA:lyso-phospholipid acyltransferase (ALE1, Q08548); Probable 1-acyl-sn-glycerol-3-phosphate acyltransferase (SLC1, P33333); Lipase 4 (TGL4, P36165); Lysophosphatidic acid:oleoyl-CoA acyltransferase 1 (LOA1, Q06508); Lipase 5 (TGL5, Q12043); CDP-diacylglycerol--glycerol-3-phosphate 3-phosphatidyltransferase (PGS1, P25578); Phosphatidate cytidylyltransferase, mitochondrial (TAM41, P53230); Phosphatidylglycerophosphatase GEP4, mitochondrial (GEP4, P38812); Protein UPS1, mitochondrial (UPS1, Q05776); Mitochondrial distribution and morphology protein 34 (MDM34, P53083); Phosphatidate cytidylyltransferase (CDS1, P38221); Mitochondrial distribution and morphology protein 35 (MDM35, O60200); Maintenance of mitochondrial morphology protein 1 (MMM1, P41800); Mitochondrial distribution and morphology protein 10 (MDM10, P18409); Mitochondrial distribution and morphology protein 12 (MDM12, Q92328); Cardiolipin synthase (CMP-forming) (CRD1, Q07560); lipase Cldp1 (CENPK1137D_3078, N1P9W4); transacylase Taz1p (CENPK1137D_1833, N1NWI7)

Metabolites:
(2E)-Hexadecenoyl-CoA; 1-MLCL(0:0/14:0/14:1(9Z)/18:1(9Z)); 1-palmitoylglycerol 3-phosphate; 2-MLCL(14:0/14:1(9Z)/18:1(9Z)/0:0); CDP-DG(14:0/14:1(9Z)); CDP-DG(18:1(9Z)/26:1(9Z)); CL(14:0/14:1(9Z)/18:1(9Z)/26:1(9Z)); Coenzyme A; Cytidine monophosphate; Cytidine triphosphate; Glycerol 3-phosphate; Glycerone phosphate; Hydrogen Ion; NADP; NADPH; PA(14:0/14:1(9Z)); PG(16:0/16:0); PGP(16:0/16:0); Palmityl-CoA; Phosphate; Pyrophosphate; Water

Steps:
1. Hydrogen Ion + Glycerone phosphate + NADPH => NADP + Glycerol 3-phosphate
2. (2E)-Hexadecenoyl-CoA + Glycerol 3-phosphate => Coenzyme A + 1-palmitoylglycerol 3-phosphate; catalysed by Glycerol-3-phosphate O-acyltransferase (GPT2, SCT1)
3. Palmityl-CoA + 1-palmitoylglycerol 3-phosphate => Coenzyme A + PA(14:0/14:1(9Z)); catalysed by oleoyl-CoA: lysophosphatidate acyltransferase (LOA1, ALE1, TGL4, SLC1, TGL5)
4. Transport: PA(14:0/14:1(9Z)) [Mitochondrial Outer Membrane] => PA(14:0/14:1(9Z)) [Inner Membrane]; transporter: Ups1/Mdm35p heterodimer (UPS1, MDM35)
5. Transport: PA(14:0/14:1(9Z)) [Endoplasmic Reticulum] => PA(14:0/14:1(9Z)) [Mitochondrial Outer Membrane]; transporter: ERMES COMPLEX (MMM1, MDM12, MDM10, MDM34)
6. PA(14:0/14:1(9Z)) + Cytidine triphosphate + Hydrogen Ion => CDP-DG(14:0/14:1(9Z)) + Pyrophosphate; catalysed by Phosphatidate cytidylyltransferase (CDS1, TAM41); EC 2.7.7.41
7. CDP-DG(14:0/14:1(9Z)) + Glycerol 3-phosphate => Cytidine monophosphate + PGP(16:0/16:0) + Hydrogen Ion; catalysed by CDP-diacylglycerol--glycerol-3-phosphate 3-phosphatidyltransferase (PGS1); EC 2.7.8.5
8. Water + PGP(16:0/16:0) => PG(16:0/16:0) + Phosphate; catalysed by Phosphatidylglycerophosphatase GEP4, mitochondrial (GEP4); EC 3.1.3.27
9. CDP-DG(18:1(9Z)/26:1(9Z)) + PG(16:0/16:0) => Cytidine monophosphate + CL(14:0/14:1(9Z)/18:1(9Z)/26:1(9Z)) + Hydrogen Ion; catalysed by Cardiolipin synthase (CMP-forming) (CRD1); EC 2.7.8.41
10. CL(14:0/14:1(9Z)/18:1(9Z)/26:1(9Z)) => CL(14:0/14:1(9Z)/18:1(9Z)/26:1(9Z)) (the change is not specified)
11. CL(14:0/14:1(9Z)/18:1(9Z)/26:1(9Z)) => 1-MLCL(0:0/14:0/14:1(9Z)/18:1(9Z)); catalysed by lipase Cldp1 (CENPK1137D_3078)
12. 1-MLCL(0:0/14:0/14:1(9Z)/18:1(9Z)) => 2-MLCL(14:0/14:1(9Z)/18:1(9Z)/0:0)
13. 2-MLCL(14:0/14:1(9Z)/18:1(9Z)/0:0) => 2-MLCL(14:0/14:1(9Z)/18:1(9Z)/0:0) (the change is not specified)
14. 2-MLCL(14:0/14:1(9Z)/18:1(9Z)/0:0) => CL(14:0/14:1(9Z)/18:1(9Z)/26:1(9Z)); catalysed by transacylase Taz1p (CENPK1137D_1833)

References:
PMID 8196651, PMID 7961476, PMID 15210723, PMID 7476212, PMID 8789261, PMID 9169874, PMID 11544256, PMID 8196765, PMID 24374639, PMID 7608137, PMID 1332308, PMID 8972579, PMID 8203164